One subsystem of AGORA2 Enterococcus faecalis B16457, a genome-scale metabolic model of Enterococcus faecalis B16457, version 2.01: 3 reactions and 1 gene.

reaction | equation | compartment | EC | gene rule | PMID
Myo-Inositol 1-Phosphatase | H2O + 1D-myo-inositol 1-phosphate(2-) → myo-inositol + phosphate | cytosol | 3.1.3.25 | Q95_RS07700 | -
Myo-Inositol 3-Phosphatase | H2O + 1D-myo-inositol 3-phosphate(2-) → myo-inositol + phosphate | cytosol | 3.1.3.25 | Q95_RS07700 | -
Myo-Inositol 4-Phosphatase | H2O + 1D-myo-inositol 4-phosphate(2-) → myo-inositol + phosphate | cytosol | 3.1.3.25 | Q95_RS07700 | -

Subsystem: Inositol phosphate metabolism